One subsystem of SRR9275549.asm1 (Gibbons-Lab/2021_microbiome_course_data), a genome-scale metabolic model of an organism or community that the file does not name: 5 reactions and 6 genes.
The model file names no subsystems; reactions are grouped by the subsystem or pathway that their identifiers have in BiGG, VMH, KEGG or MetaCyc, so a group may be only a fragment of its pathway.

1. Malic enzyme (NAD), EC 1.1.1.38, 1.1.1.39
   L-Malate + Nicotinamide adenine dinucleotide → CO2 + Nicotinamide adenine dinucleotide - reduced + Pyruvate  (cytosol)
   Genes: k141_167_16

2. Malic enzyme (NADP), EC 1.1.1.40
   L-Malate + Nicotinamide adenine dinucleotide phosphate → CO2 + Nicotinamide adenine dinucleotide phosphate - reduced + Pyruvate  (cytosol)
   Genes: k141_167_16

3. Inorganic diphosphatase, EC 3.6.1.1
   H2O + Diphosphate → H+ + 2 Phosphate  (cytosol)
   Genes: k141_106_90 or k141_166_114 or k141_38_38 or k141_48_88

4. Inorganic triphosphatase, EC 3.6.1.25
   H2O + Inorganic triphosphate → H+ + Phosphate + Diphosphate  (cytosol)
   Genes: k141_38_38 or k141_48_88

5. Phosphoenolpyruvate carboxykinase, EC 4.1.1.49
   ATP + Oxaloacetate → ADP + CO2 + Phosphoenolpyruvate  (cytosol)
   Genes: k141_104_97

Subsystem: Anaplerotic Reactions